Glycolysis / Gluconeogenesis - Escherichia coli O6:K15:H31 536 (UPEC)
KEGG pathway ecp00010
Organism: Escherichia coli O6:K15:H31 536 (UPEC) (Prokaryotes > Bacteria > Enterobacteria > Escherichia)
Genes are placed on KEGG's reference pathway by orthology. The organism may not use every step.
Class: Metabolism > Carbohydrate metabolism

Glycolysis is the process of converting glucose into pyruvate and generating small amounts of ATP (energy) and NADH (reducing power). It is a central pathway that produces important precursor metabolites: six-carbon compounds of glucose-6P and fructose-6P and three-carbon compounds of glycerone-P, glyceraldehyde-3P, glycerate-3P, phosphoenolpyruvate, and pyruvate. Acetyl-CoA, another important precursor metabolite, is produced by oxidative decarboxylation of pyruvate. When the enzyme genes of this pathway are examined in completely sequenced genomes, the reaction steps of three-carbon compounds from glycerone-P to pyruvate form a conserved core module, which is found in almost all organisms and which sometimes contains operon structures in bacterial genomes. Gluconeogenesis is a synthesis pathway of glucose from noncarbohydrate precursors. It is essentially a reversal of glycolysis with minor variations of alternative paths.

Glycolysis (Embden-Meyerhof pathway), glucose => pyruvate (module M00001, complete in this genome)
1. alpha-D-Glucose => alpha-D-Glucose 6-phosphate. ATP + alpha-D-Glucose <=> ADP + alpha-D-Glucose 6-phosphate (R01786, EC 2.7.1.2). Catalysed by glucokinase: ECP_2414.
2. alpha-D-Glucose 6-phosphate <=> D-Fructose 6-phosphate (R13199, EC 5.3.1.9). Catalysed by glucose-6-phosphate isomerase: ECP_4243.
3. D-Fructose 6-phosphate => D-Fructose 1,6-bisphosphate. ATP + D-Fructose 6-phosphate <=> ADP + D-Fructose 1,6-bisphosphate (R00756, EC 2.7.1.11). Catalysed by 6-phosphofructokinase 1: ECP_4125; 6-phosphofructokinase 2: ECP_1670.
4. D-Fructose 1,6-bisphosphate <=> Glycerone phosphate + D-Glyceraldehyde 3-phosphate (R01068, EC 4.1.2.13). Catalysed by fructose-bisphosphate aldolase, class II: ECP_3756, ECP_2914, ECP_3757; fructose-bisphosphate aldolase, class I: ECP_2135.
5. Glycerone phosphate <=> D-Glyceraldehyde 3-phosphate. D-Glyceraldehyde 3-phosphate <=> Glycerone phosphate (R01015, EC 5.3.1.1). Catalysed by triosephosphate isomerase (TIM): ECP_4128.
6. D-Glyceraldehyde 3-phosphate <=> 3-Phospho-D-glyceroyl phosphate. D-Glyceraldehyde 3-phosphate + Orthophosphate + NAD+ <=> 3-Phospho-D-glyceroyl phosphate + NADH + H+ (R01061, EC 1.2.1.12). Catalysed by glyceraldehyde 3-phosphate dehydrogenase (phosphorylating): ECP_1421, ECP_1727.
7. 3-Phospho-D-glyceroyl phosphate <=> 3-Phospho-D-glycerate. ATP + 3-Phospho-D-glycerate <=> ADP + 3-Phospho-D-glyceroyl phosphate (R01512, EC 2.7.2.3). Catalysed by phosphoglycerate kinase: ECP_2915.
8. 3-Phospho-D-glycerate <=> 2-Phospho-D-glycerate. 2-Phospho-D-glycerate <=> 3-Phospho-D-glycerate (R01518, EC 5.4.2.11, 5.4.2.12). Catalysed by 2,3-bisphosphoglycerate-dependent phosphoglycerate mutase: ECP_0766; 2,3-bisphosphoglycerate-independent phosphoglycerate mutase: ECP_3713; 2,3-bisphosphoglycerate-dependent phosphoglycerate mutase: ECP_4781.
9. 2-Phospho-D-glycerate <=> Phosphoenolpyruvate. 2-Phospho-D-glycerate <=> Phosphoenolpyruvate + H2O (R00658, EC 4.2.1.11). Catalysed by enolase 1/2/3: ECP_2760.
10. Phosphoenolpyruvate => Pyruvate. ATP + Pyruvate <=> ADP + Phosphoenolpyruvate (R00200, EC 2.7.1.40). Catalysed by pyruvate kinase: ECP_1623, ECP_1798.

Gluconeogenesis, oxaloacetate => fructose-6P (module M00003, complete in this genome)
1. Oxaloacetate => Phosphoenolpyruvate. ATP + Oxaloacetate <=> ADP + Phosphoenolpyruvate + CO2 (R00341, EC 4.1.1.49). Catalysed by phosphoenolpyruvate carboxykinase (ATP): ECP_3489.
2. Phosphoenolpyruvate <=> 2-Phospho-D-glycerate. Reaction R00658 (ECP_2760), as in step 9 of module M00001.
3. 2-Phospho-D-glycerate <=> 3-Phospho-D-glycerate. Reaction R01518 (ECP_0766, ECP_3713, ECP_4781), as in step 8 of module M00001.
4. 3-Phospho-D-glycerate <=> 3-Phospho-D-glyceroyl phosphate. Reaction R01512 (ECP_2915), as in step 7 of module M00001.
5. 3-Phospho-D-glyceroyl phosphate <=> D-Glyceraldehyde 3-phosphate. Reaction R01061 (ECP_1421, ECP_1727), as in step 6 of module M00001.
6. D-Glyceraldehyde 3-phosphate <=> Glycerone phosphate. Reaction R01015 (ECP_4128), as in step 5 of module M00001.
7. Glycerone phosphate + D-Glyceraldehyde 3-phosphate <=> D-Fructose 1,6-bisphosphate. Reaction R01068 (ECP_3756, ECP_2914, ECP_3757, ECP_2135), as in step 4 of module M00001.
8. D-Fructose 1,6-bisphosphate => D-Fructose 6-phosphate. D-Fructose 1,6-bisphosphate + H2O <=> D-Fructose 6-phosphate + Orthophosphate (R00762, EC 3.1.3.11). Catalysed by fructose-1,6-bisphosphatase II: ECP_4134; fructose-1,6-bisphosphatase I: ECP_4481.

Pyruvate oxidation, pyruvate => acetyl-CoA (module M00307, complete in this genome)
1. Pyruvate + Thiamin diphosphate => 2-(alpha-Hydroxyethyl)thiamine diphosphate. Pyruvate + Thiamin diphosphate <=> 2-(alpha-Hydroxyethyl)thiamine diphosphate + CO2 (R00014, EC 1.2.4.1). Catalysed by pyruvate dehydrogenase E1 component: ECP_0121.
2. 2-(alpha-Hydroxyethyl)thiamine diphosphate + Enzyme N6-(lipoyl)lysine <=> [Dihydrolipoyllysine-residue acetyltransferase] S-acetyldihydrolipoyllysine + Thiamin diphosphate (R03270, EC 1.2.4.1). Catalysed by pyruvate dehydrogenase E1 component: ECP_0121.
3. [Dihydrolipoyllysine-residue acetyltransferase] S-acetyldihydrolipoyllysine <=> Acetyl-CoA + Enzyme N6-(dihydrolipoyl)lysine. Acetyl-CoA + Enzyme N6-(dihydrolipoyl)lysine <=> CoA + [Dihydrolipoyllysine-residue acetyltransferase] S-acetyldihydrolipoyllysine (R02569, EC 2.3.1.12). Catalysed by pyruvate dehydrogenase E2 component (dihydrolipoyllysine-residue acetyltransferase): ECP_0122.
- Alternative to steps 1-3: Pyruvate => Acetyl-CoA. Pyruvate + CoA + NAD+ <=> Acetyl-CoA + CO2 + NADH + H+ (R00209, EC 1.2.1.104). Catalysed by pyruvate dehydrogenase E1 component: ECP_0121; dihydrolipoyl dehydrogenase: ECP_0123, ECP_4276; pyruvate dehydrogenase E2 component (dihydrolipoyllysine-residue acetyltransferase): ECP_0122. Alternatively: 2 Reduced ferredoxin + Acetyl-CoA + CO2 + 2 H+ <=> 2 Oxidized ferredoxin + Pyruvate + CoA (R01196, EC 1.2.7.1). Catalysed by pyruvate-ferredoxin/flavodoxin oxidoreductase: ECP_1403. Alternatively: Pyruvate + CoA + Oxidized flavodoxin <=> Acetyl-CoA + CO2 + Reduced flavodoxin (R10866, EC 1.2.8.1). Catalysed by pyruvate-ferredoxin/flavodoxin oxidoreductase: ECP_1403.
4. Enzyme N6-(dihydrolipoyl)lysine <=> Enzyme N6-(lipoyl)lysine. Enzyme N6-(dihydrolipoyl)lysine + NAD+ <=> Enzyme N6-(lipoyl)lysine + NADH + H+ (R07618, EC 1.8.1.4). Catalysed by dihydrolipoyl dehydrogenase: ECP_0123, ECP_4276.

Further reactions
- alpha-D-Glucose <=> beta-D-Glucose (R01602, EC 5.1.3.3). Catalysed by aldose 1-epimerase: ECP_0767, ECP_4093, ECP_2545.
- beta-D-Glucose => beta-D-Glucose 6-phosphate. ATP + beta-D-Glucose <=> ADP + beta-D-Glucose 6-phosphate (R01600, EC 2.7.1.2). Catalysed by glucokinase: ECP_2414.
- alpha-D-Glucose 6-phosphate <=> beta-D-Glucose 6-phosphate (R02739, EC 5.1.3.15, 5.3.1.9). Catalysed by glucose-6-phosphate 1-epimerase: ECP_1728; glucose-6-phosphate isomerase: ECP_4243.
- alpha-D-Glucose 6-phosphate <=> beta-D-Fructose 6-phosphate (R02740, EC 5.3.1.9). Catalysed by glucose-6-phosphate isomerase: ECP_4243.
- Pyruvate <=> Phosphoenolpyruvate. ATP + Pyruvate + H2O <=> AMP + Phosphoenolpyruvate + Orthophosphate (R00199, EC 2.7.9.2). Catalysed by pyruvate, water dikinase: ECP_1649.
- Acetate => Acetyl-CoA. ATP + Acetate + CoA <=> AMP + Diphosphate + Acetyl-CoA (R00235, EC 6.2.1.1). Catalysed by acetyl-CoA synthetase: ECP_4301.
- (S)-Lactate <=> Pyruvate. (S)-Lactate + NAD+ <=> Pyruvate + NADH + H+ (R00703, EC 1.1.1.27). Catalysed by L-lactate dehydrogenase: ECP_4280.
- Ethanol <=> Acetaldehyde. Ethanol + NADP+ <=> Acetaldehyde + NADPH + H+ (R00746, EC 1.1.1.2). Catalysed by alcohol/geraniol dehydrogenase (NADP+): ECP_4519; alcohol dehydrogenase (NADP+): ECP_0401.
- Ethanol <=> Acetaldehyde. Ethanol + NAD+ <=> Acetaldehyde + NADH + H+ (R00754, EC 1.1.1.1). Catalysed by S-(hydroxymethyl)glutathione dehydrogenase / alcohol dehydrogenase: ECP_0421; alcohol dehydrogenase: ECP_2465; acetaldehyde dehydrogenase / alcohol dehydrogenase: ECP_1287; alcohol dehydrogenase, propanol-preferring: ECP_1480; alcohol dehydrogenase: ECP_3691.
- D-Glucose 1-phosphate => alpha-D-Glucose. D-Glucose 1-phosphate + H2O <=> alpha-D-Glucose + Orthophosphate (R00947, EC 3.1.3.10). Catalysed by glucose-1-phosphatase: ECP_1001; glucose-1-phosphatase: ECP_4094.
- D-Glucose 1-phosphate <=> alpha-D-Glucose 6-phosphate (R00959, EC 5.4.2.2). Catalysed by phosphoglucomutase: ECP_0709.
- D-Glucose => alpha-D-Glucose 6-phosphate. Protein N(pi)-phospho-L-histidine + D-Glucose <=> Protein histidine + alpha-D-Glucose 6-phosphate (R02738, EC 2.7.1.199). Catalysed by sugar PTS system EIIA component: ECP_2441; glucose PTS system EIICB or EIICBA component: ECP_1093; maltose/glucose PTS system EIICB component: ECP_1565, ECP_2827; glucose PTS system EIICBA or EIICB component: ECP_4028.
- Salicin => Salicin 6-phosphate. Protein N(pi)-phospho-L-histidine + Salicin <=> Protein histidine + Salicin 6-phosphate (R04394, EC 2.7.1.-). Catalysed by beta-glucoside (arbutin/salicin/cellobiose) PTS system EIICB component: ECP_2676; sugar PTS system EIIA component: ECP_2441.
- Salicin 6-phosphate => beta-D-Glucose 6-phosphate. Salicin 6-phosphate + H2O <=> Salicyl alcohol + beta-D-Glucose 6-phosphate (R05134, EC 3.2.1.86). Catalysed by 6-phospho-beta-glucosidase: ECP_1680; 6-phospho-beta-glucosidase: ECP_1516, ECP_2895, ECP_3920, ECP_2677.
- Arbutin => Arbutin 6-phosphate. Protein N(pi)-phospho-L-histidine + Arbutin <=> Protein histidine + Arbutin 6-phosphate (R05132, EC 2.7.1.-). Catalysed by beta-glucoside (arbutin/salicin/cellobiose) PTS system EIICB component: ECP_2676; sugar PTS system EIIA component: ECP_2441.
- Arbutin 6-phosphate => beta-D-Glucose 6-phosphate. Arbutin 6-phosphate + H2O <=> Hydroquinone + beta-D-Glucose 6-phosphate (R05133, EC 3.2.1.86). Catalysed by 6-phospho-beta-glucosidase: ECP_1680; 6-phospho-beta-glucosidase: ECP_1516, ECP_2895, ECP_3920, ECP_2677.

Modules complete in this genome
- Glycolysis, core module involving three-carbon compounds (M00002)
- Gluconeogenesis, oxaloacetate => fructose-6P (M00003)
- Glycolysis (Embden-Meyerhof pathway), glucose => pyruvate (M00001)
- Pyruvate oxidation, pyruvate => acetyl-CoA (M00307)
